Published model iYL1228: Energy Production and Conversion
Organism: Klebsiella pneumoniae subsp. pneumoniae MGH 78578
1 reaction.
The model file names no subsystems; reactions are grouped by the subsystem or pathway that their identifiers have in BiGG, VMH, KEGG or MetaCyc, so a group may be only a fragment of its pathway.

- H+ + Pyruvate + Thiamine diphosphate => CO2 + Hydroxy ethyl Thiamin diphosphate in the cytoplasm. acetolactate synthase (EC 2.2.1.6), no gene assigned.